Alanine, aspartate and glutamate metabolism - Cupriavidus necator NH9
KEGG pathway cuh00250
Organism: Cupriavidus necator NH9 (Prokaryotes > Bacteria > Betaproteobacteria > Cupriavidus)
Derived from the reference map by orthology, which does not show that the pathway is active here.
Class: Metabolism > Amino acid metabolism

[GABA (gamma-Aminobutyrate) shunt (module M00027, complete in this genome)]
1. L-Glutamate => 4-Aminobutanoate. L-Glutamate <=> 4-Aminobutanoate + CO2 (R00261, EC 4.1.1.15). Catalysed by glutamate decarboxylase: BJN34_08885.
2. 4-Aminobutanoate <=> Succinate semialdehyde. 4-Aminobutanoate + 2-Oxoglutarate <=> Succinate semialdehyde + L-Glutamate (R01648, EC 2.6.1.19). Catalysed by 4-aminobutyrate aminotransferase: BJN34_34490.
3. Succinate semialdehyde => Succinate. Succinate semialdehyde + NAD+ + H2O <=> Succinate + NADH + H+ (R00713, EC 1.2.1.16). Catalysed by succinate-semialdehyde dehydrogenase / glutarate-semialdehyde dehydrogenase: gabD2 (BJN34_27570), BJN34_29545, BJN34_32645, gabD (BJN34_34485), BJN34_35690. Alternatively: Succinate semialdehyde + NADP+ + H2O <=> Succinate + NADPH + H+ (R00714, EC 1.2.1.16, 1.2.1.79). Catalysed by succinate-semialdehyde dehydrogenase / glutarate-semialdehyde dehydrogenase: gabD2, BJN34_29545, BJN34_32645, gabD, BJN34_35690.

[Further reactions]
  L-Glutamate <=> Ammonia + 2-Oxoglutarate. L-Glutamate + NAD+ + H2O <=> 2-Oxoglutarate + Ammonia + NADH + H+ (R00243, EC 1.4.1.2, 1.4.1.3). Catalysed by glutamate dehydrogenase (NAD(P)+): BJN34_02895; glutamate dehydrogenase: BJN34_06915.
  L-Glutamate <=> Ammonia + 2-Oxoglutarate. L-Glutamate + NADP+ + H2O <=> 2-Oxoglutarate + Ammonia + NADPH + H+ (R00248, EC 1.4.1.13, 1.4.1.3, 1.4.1.4). Catalysed by glutamate dehydrogenase (NAD(P)+): BJN34_02895; glutamate dehydrogenase (NADP+): BJN34_32225; glutamate synthase (NADPH) large chain: BJN34_18380; glutamate synthase (NADPH) small chain: gltD (BJN34_18375).
  L-Glutamine + 2-Oxoglutarate => L-Glutamate. 2 L-Glutamate + NADP+ <=> L-Glutamine + 2-Oxoglutarate + NADPH + H+ (R00114, EC 1.4.1.13). Catalysed by glutamate synthase (NADPH) large chain: BJN34_18380; glutamate synthase (NADPH) small chain: gltD.
  L-Glutamate => L-Glutamine. ATP + L-Glutamate + Ammonia <=> ADP + Orthophosphate + L-Glutamine (R00253, EC 6.3.1.2). Catalysed by glutamine synthetase: BJN34_09615, BJN34_26805, BJN34_33440.
  L-Glutamine => Ammonia + L-Glutamate. L-Glutamine + H2O <=> L-Glutamate + Ammonia (R00256, EC 3.5.1.38, 6.3.5.5). Catalysed by carbamoyl-phosphate synthase large subunit: BJN34_13150; carbamoyl-phosphate synthase small subunit: BJN34_13160; glutamin-(asparagin-)ase: BJN34_10105.
  L-Glutamine => Carbamoyl phosphate. 2 ATP + L-Glutamine + HCO3- + H2O <=> 2 ADP + Orthophosphate + L-Glutamate + Carbamoyl phosphate (R00575, EC 6.3.5.5). Catalysed by carbamoyl-phosphate synthase large subunit: BJN34_13150; carbamoyl-phosphate synthase small subunit: BJN34_13160.
  L-Glutamine => D-Glucosamine 6-phosphate. L-Glutamine + D-Fructose 6-phosphate <=> L-Glutamate + D-Glucosamine 6-phosphate (R00768, EC 2.6.1.16). Catalysed by glutamine---fructose-6-phosphate transaminase (isomerizing): BJN34_01260, BJN34_01870.
  L-Glutamine => 5-Phosphoribosylamine. 5-Phosphoribosylamine + Diphosphate + L-Glutamate <=> L-Glutamine + 5-Phospho-alpha-D-ribose 1-diphosphate + H2O (R01072, EC 2.4.2.14). Catalysed by amidophosphoribosyltransferase: BJN34_13970.
  (S)-1-Pyrroline-5-carboxylate <=> L-Glutamate. (S)-1-Pyrroline-5-carboxylate + NAD+ + 2 H2O <=> L-Glutamate + NADH + H+ (R00707, EC 1.2.1.88). Catalysed by RHH-type transcriptional regulator, proline utilization regulon repressor / proline dehydrogenase / delta 1-pyrroline-5-carboxylate dehydrogenase: putA (BJN34_19380).
  (S)-1-Pyrroline-5-carboxylate <=> L-Glutamate. (S)-1-Pyrroline-5-carboxylate + NADP+ + 2 H2O <=> L-Glutamate + NADPH + H+ (R00708, EC 1.2.1.88). Catalysed by RHH-type transcriptional regulator, proline utilization regulon repressor / proline dehydrogenase / delta 1-pyrroline-5-carboxylate dehydrogenase: putA.
  L-Alanine <=> Pyruvate. L-Alanine + 2-Oxoglutarate <=> Pyruvate + L-Glutamate (R00258, EC 2.6.1.2). Catalysed by alanine-synthesizing transaminase: BJN34_11565.
  L-Alanine => Pyruvate. L-Alanine + Glyoxylate <=> Pyruvate + Glycine (R00369, EC 2.6.1.44). Catalysed by alanine-glyoxylate transaminase / serine-glyoxylate transaminase / serine-pyruvate transaminase: BJN34_27510.
  L-Aspartate <=> Oxaloacetate. L-Aspartate + 2-Oxoglutarate <=> Oxaloacetate + L-Glutamate (R00355, EC 2.6.1.1). Catalysed by aspartate aminotransferase: BJN34_25635.
  L-Aspartate => Oxaloacetate. L-Aspartate + H2O + Oxygen <=> Oxaloacetate + Ammonia + Hydrogen peroxide (R00357, EC 1.4.3.16). Catalysed by L-aspartate oxidase: BJN34_16220.
  L-Aspartate => L-Alanine. L-Aspartate <=> L-Alanine + CO2 (R00397, EC 4.1.1.12). Catalysed by aspartate 4-decarboxylase: BJN34_16100.
  L-Asparagine => L-Aspartate. L-Asparagine + H2O <=> L-Aspartate + Ammonia (R00485, EC 3.5.1.1, 3.5.1.38). Catalysed by L-asparaginase: BJN34_11630; glutamin-(asparagin-)ase: BJN34_10105; L-asparaginase / beta-aspartyl-peptidase: BJN34_10695.
  L-Aspartate <=> D-Aspartate (R00491, EC 5.1.1.13). Catalysed by aspartate racemase: BJN34_22435, BJN34_34400.
  L-Aspartate => N6-(1,2-Dicarboxyethyl)-AMP. GTP + IMP + L-Aspartate <=> GDP + Orthophosphate + N6-(1,2-Dicarboxyethyl)-AMP (R01135, EC 6.3.4.4). Catalysed by adenylosuccinate synthase: BJN34_12010, BJN34_35090.
  N6-(1,2-Dicarboxyethyl)-AMP => Fumarate. N6-(1,2-Dicarboxyethyl)-AMP <=> Fumarate + AMP (R01083, EC 4.3.2.2). Catalysed by adenylosuccinate lyase: BJN34_16670.
  L-Aspartate => N-Carbamoyl-L-aspartate. Carbamoyl phosphate + L-Aspartate <=> Orthophosphate + N-Carbamoyl-L-aspartate (R01397, EC 2.1.3.2). Catalysed by aspartate carbamoyltransferase catalytic subunit: BJN34_15590.
  L-Aspartate => N-(L-Arginino)succinate. ATP + L-Citrulline + L-Aspartate <=> AMP + Diphosphate + N-(L-Arginino)succinate (R01954, EC 6.3.4.5). Catalysed by argininosuccinate synthase: BJN34_34950.
  N-(L-Arginino)succinate => Fumarate. N-(L-Arginino)succinate <=> Fumarate + L-Arginine (R01086, EC 4.3.2.1). Catalysed by argininosuccinate lyase: BJN34_15655.

[Compounds on the reference map, across all species]
Ammonia; Pyruvate; L-Glutamate; 2-Oxoglutarate; Oxaloacetate; L-Alanine; Succinate; L-Aspartate; L-Glutamine; Fumarate; L-Asparagine; Citrate; Carbamoyl phosphate; Succinate semialdehyde; 4-Aminobutanoate; D-Glucosamine 6-phosphate; D-Aspartate; N-Carbamoyl-L-aspartate; 2-Oxoglutaramate; N-Acetyl-L-aspartate; 2-Oxosuccinamate; 5-Phosphoribosylamine; N-(L-Arginino)succinate; N6-(1,2-Dicarboxyethyl)-AMP; (S)-1-Pyrroline-5-carboxylate; N-Acetylaspartylglutamate; beta-Citryl-L-glutamate; N-Acetylaspartylglutamylglutamate

[Modules complete in this genome]
  GABA (gamma-Aminobutyrate) shunt (M00027)

[Related pathways]
  Glycolysis / Gluconeogenesis; Citrate cycle (TCA cycle); Arginine biosynthesis; Purine metabolism; Pyrimidine metabolism; Glycine, serine and threonine metabolism; Monobactam biosynthesis; Lysine biosynthesis; Arginine and proline metabolism; Histidine metabolism; beta-Alanine metabolism; Cyanoamino acid metabolism; D-Amino acid metabolism; Glutathione metabolism; Amino sugar and nucleotide sugar metabolism; Pyruvate metabolism; Glyoxylate and dicarboxylate metabolism; Butanoate metabolism; C5-Branched dibasic acid metabolism; Nicotinate and nicotinamide metabolism; Pantothenate and CoA biosynthesis; Porphyrin metabolism; Nitrogen metabolism
